One subsystem of filtered-Reactions.tbl (DriesClose/Validation-PaRMMoSaHN), a genome-scale metabolic model of an organism or community that the file does not name: 3 reactions and 1 gene.

1. L-Leucine:2-oxoglutarate aminotransferase, EC 2.6.1.42
   2-Oxoglutarate + L-Leucine ⇌ L-Glutamate + 4MOP  (cytosol)
   Genes: OCPOBL_25670

2. L-Valine:2-oxoglutarate aminotransferase, EC 2.6.1.42
   2-Oxoglutarate + L-Valine ⇌ L-Glutamate + 3-Methyl-2-oxobutanoate  (cytosol)
   Genes: OCPOBL_25670

3. L-Isoleucine:2-oxoglutarate aminotransferase, EC 2.6.1.42
   2-Oxoglutarate + L-Isoleucine ⇌ L-Glutamate + 3MOP  (cytosol)
   Genes: OCPOBL_25670

Subsystem: L-valine degradation III (oxidative Stickland reaction)